The Consensus Genome-Scale Metabolic Model of Yeast (nsdeshmukh306-ai/cncm-i745-digital-twin): Transport [c, n]
Organism: Saccharomyces cerevisiae S288C
49 reactions.

reaction | equation | compartment | EC | gene rule | PMID
r_1560: 1D-myo-inositol 1,3,4,5,6-pentakisphosphate diffusion | myo-inositol 1,3,4,5,6-pentakisphosphate [cytoplasm] <-> myo-inositol 1,3,4,5,6-pentakisphosphate [nucleus] | several | - | - | -
r_1587: 2-oxoglutarate transport | 2-oxoglutarate [cytoplasm] <-> 2-oxoglutarate [nucleus] | several | - | - | -
r_1635: acetate transport | acetate [cytoplasm] <-> acetate [nucleus] | several | - | - | -
r_1637: acetyl-CoA transport | acetyl-CoA [cytoplasm] <-> acetyl-CoA [nucleus] | several | - | - | -
r_1644: ADP transport | ADP [cytoplasm] <-> ADP [nucleus] | several | - | - | -
r_1656: AMP transport | AMP [nucleus] <-> AMP [cytoplasm] | several | - | - | -
r_1660: ATP diffusion | ATP [cytoplasm] <-> ATP [nucleus] | several | - | - | -
r_1669: bicarbonate transport | bicarbonate [cytoplasm] <-> bicarbonate [nucleus] | several | - | - | -
r_1675: CDP transport | CDP [cytoplasm] <-> CDP [nucleus] | several | - | - | -
r_1694: CO2 transport | CO2 [nucleus] <-> CO2 [cytoplasm] | several | - | - | -
r_1699: coenzyme A transport | CoA [cytoplasm] <-> CoA [nucleus] | several | - | - | -
r_1720: dADP transport | dADP [cytoplasm] <-> dADP [nucleus] | several | - | - | -
r_1721: dCDP transport | dCDP [cytoplasm] <-> dCDP [nucleus] | several | - | - | -
r_1726: deamino-NAD+ diffusion | deamido-NAD(+) [cytoplasm] <-> deamido-NAD(+) [nucleus] | several | - | - | -
r_1737: dGDP transport | dGDP [cytoplasm] <-> dGDP [nucleus] | several | - | - | -
r_1751: dUDP diffusion | dUDP [cytoplasm] <-> dUDP [nucleus] | several | - | - | -
r_1752: dUMP transport | dUMP [cytoplasm] <-> dUMP [nucleus] | several | - | - | -
r_1802: GDP transport | GDP [cytoplasm] <-> GDP [nucleus] | several | - | - | -
r_1829: H+ diffusion | H+ [cytoplasm] <-> H+ [nucleus] | several | - | - | -
r_1839: hydrogen peroxide transport | hydrogen peroxide [cytoplasm] <-> hydrogen peroxide [nucleus] | several | - | - | -
r_1849: inositol hexakisphosphate transport | myo-inositol hexakisphosphate [cytoplasm] <-> myo-inositol hexakisphosphate [nucleus] | several | - | - | -
r_1890: L-glutamate transport | L-glutamate [cytoplasm] <-> L-glutamate [nucleus] | several | - | - | -
r_1892: L-glutamine transport | L-glutamine [cytoplasm] <-> L-glutamine [nucleus] | several | - | - | -
r_1966: nicotinamide diffusion | nicotinamide [cytoplasm] <-> nicotinamide [nucleus] | several | - | - | -
r_1970: NMN transport | NMN [cytoplasm] <-> NMN [nucleus] | several | - | - | -
r_2089: UMP transport | UMP [cytoplasm] <-> UMP [nucleus] | several | - | - | -
r_2097: water diffusion | H2O [cytoplasm] <-> H2O [nucleus] | several | - | - | -
r_3632: 1-phosphatidyl-1D-myo-inositol 4,5-bisphosphate (1-16:0, 2-16:1) transport, nucleus-cytoplasm | 1-phosphatidyl-1D-myo-inositol 4,5-bisphosphate (1-16:0, 2-16:1) [nucleus] <-> 1-phosphatidyl-1D-myo-inositol 4,5-bisphosphate (1-16:0, 2-16:1) [cytoplasm] | several | - | - | -
r_3633: 1-phosphatidyl-1D-myo-inositol 4,5-bisphosphate (1-16:1, 2-16:1) transport, nucleus-cytoplasm | 1-phosphatidyl-1D-myo-inositol 4,5-bisphosphate (1-16:1, 2-16:1) [nucleus] <-> 1-phosphatidyl-1D-myo-inositol 4,5-bisphosphate (1-16:1, 2-16:1) [cytoplasm] | several | - | - | -
r_3634: 1-phosphatidyl-1D-myo-inositol 4,5-bisphosphate (1-18:0, 2-16:1) transport, nucleus-cytoplasm | 1-phosphatidyl-1D-myo-inositol 4,5-bisphosphate (1-18:0, 2-16:1) [nucleus] <-> 1-phosphatidyl-1D-myo-inositol 4,5-bisphosphate (1-18:0, 2-16:1) [cytoplasm] | several | - | - | -
r_3635: 1-phosphatidyl-1D-myo-inositol 4,5-bisphosphate (1-18:1, 2-16:1) transport, nucleus-cytoplasm | 1-phosphatidyl-1D-myo-inositol 4,5-bisphosphate (1-18:1, 2-16:1) [nucleus] <-> 1-phosphatidyl-1D-myo-inositol 4,5-bisphosphate (1-18:1, 2-16:1) [cytoplasm] | several | - | - | -
r_3636: 1-phosphatidyl-1D-myo-inositol 4,5-bisphosphate (1-16:0, 2-18:1) transport, nucleus-cytoplasm | 1-phosphatidyl-1D-myo-inositol 4,5-bisphosphate (1-16:0, 2-18:1) [nucleus] <-> 1-phosphatidyl-1D-myo-inositol 4,5-bisphosphate (1-16:0, 2-18:1) [cytoplasm] | several | - | - | -
r_3637: 1-phosphatidyl-1D-myo-inositol 4,5-bisphosphate (1-16:1, 2-18:1) transport, nucleus-cytoplasm | 1-phosphatidyl-1D-myo-inositol 4,5-bisphosphate (1-16:1, 2-18:1) [nucleus] <-> 1-phosphatidyl-1D-myo-inositol 4,5-bisphosphate (1-16:1, 2-18:1) [cytoplasm] | several | - | - | -
r_3638: 1-phosphatidyl-1D-myo-inositol 4,5-bisphosphate (1-18:0, 2-18:1) transport, nucleus-cytoplasm | 1-phosphatidyl-1D-myo-inositol 4,5-bisphosphate (1-18:0, 2-18:1) [nucleus] <-> 1-phosphatidyl-1D-myo-inositol 4,5-bisphosphate (1-18:0, 2-18:1) [cytoplasm] | several | - | - | -
r_3639: 1-phosphatidyl-1D-myo-inositol 4,5-bisphosphate (1-18:1, 2-18:1) transport, nucleus-cytoplasm | 1-phosphatidyl-1D-myo-inositol 4,5-bisphosphate (1-18:1, 2-18:1) [nucleus] <-> 1-phosphatidyl-1D-myo-inositol 4,5-bisphosphate (1-18:1, 2-18:1) [cytoplasm] | several | - | - | -
r_3640: diglyceride (1-16:0, 2-16:1) transport, nucleus-cytoplasm | diglyceride (1-16:0, 2-16:1) [nucleus] <-> diglyceride (1-16:0, 2-16:1) [cytoplasm] | several | - | - | -
r_3641: diglyceride (1-16:1, 2-16:1) transport, nucleus-cytoplasm | diglyceride (1-16:1, 2-16:1) [nucleus] <-> diglyceride (1-16:1, 2-16:1) [cytoplasm] | several | - | - | -
r_3642: diglyceride (1-18:0, 2-16:1) transport, nucleus-cytoplasm | diglyceride (1-18:0, 2-16:1) [nucleus] <-> diglyceride (1-18:0, 2-16:1) [cytoplasm] | several | - | - | -
r_3643: diglyceride (1-18:1, 2-16:1) transport, nucleus-cytoplasm | diglyceride (1-18:1, 2-16:1) [nucleus] <-> diglyceride (1-18:1, 2-16:1) [cytoplasm] | several | - | - | -
r_3644: diglyceride (1-16:0, 2-18:1) transport, nucleus-cytoplasm | diglyceride (1-16:0, 2-18:1) [nucleus] <-> diglyceride (1-16:0, 2-18:1) [cytoplasm] | several | - | - | -
r_3645: diglyceride (1-16:1, 2-18:1) transport, nucleus-cytoplasm | diglyceride (1-16:1, 2-18:1) [nucleus] <-> diglyceride (1-16:1, 2-18:1) [cytoplasm] | several | - | - | -
r_3646: diglyceride (1-18:0, 2-18:1) transport, nucleus-cytoplasm | diglyceride (1-18:0, 2-18:1) [nucleus] <-> diglyceride (1-18:0, 2-18:1) [cytoplasm] | several | - | - | -
r_3647: diglyceride (1-18:1, 2-18:1) transport, nucleus-cytoplasm | diglyceride (1-18:1, 2-18:1) [nucleus] <-> diglyceride (1-18:1, 2-18:1) [cytoplasm] | several | - | - | -
r_4603: ADP-ribose transport | ADP-ribose [cytoplasm] <-> ADP-ribose [nucleus] | several | - | - | -
r_4610: UDP transport | UDP [cytoplasm] <-> UDP [nucleus] | several | - | - | -
r_4612: TRX1 disulphide transport | TRX1 disulphide [cytoplasm] <-> TRX1 disulphide [nucleus] | several | - | - | -
r_4614: (R)-acetoin transport | (R)-acetoin [cytoplasm] + H+ [cytoplasm] <-> H+ [nucleus] + (R)-acetoin [nucleus] | several | - | - | -
r_4617: S-adenosyl-L-methionine transport | S-adenosyl-L-methionine [cytoplasm] <-> S-adenosyl-L-methionine [nucleus] | several | - | - | -
r_4746: polyphosphate transport, c-n | H+ [cytoplasm] + polyphosphate [cytoplasm] <-> H+ [nucleus] + polyphosphate [nucleus] | several | - | - | -